Sesquiterpenoid and triterpenoid biosynthesis in Acetobacter pasteurianus (strain NBRC 3283 / LMG 1513 / CCTM 1153)
Subsystem of Path2Models BMID000000141044, a genome-scale metabolic model of Acetobacter pasteurianus (strain NBRC 3283 / LMG 1513 / CCTM 1153). It holds 2 reactions and 4 genes.
The model assigns no subsystems; reactions are grouped by the KEGG pathway of their KEGG reaction, so a group may be only a fragment of its pathway. Arrows are two-way because the pipeline did not curate directions.

1. squalene mutase (cyclizing), EC 5.4.99.17
   squalene <-> hop-22(29)-ene  (intracellular)
   Genes: APA01_01950 or APA01_13100 or MetaCyc_GI0T_195_MONOMER or MetaCyc_GI0T_1312_MONOMER
   KEGG R07322

2. squalene mutase (cyclizing), EC 4.2.1.129, 5.4.99.17
   H2O + squalene <-> hopan-22-ol  (intracellular)
   Genes: APA01_01950 or APA01_13100
   KEGG R07323

Genes: APA01_01950, APA01_13100, MetaCyc_GI0T_195_MONOMER, MetaCyc_GI0T_1312_MONOMER